# Cardiolipin Biosynthesis CL(22:6(4Z,7Z,10Z,13Z,16Z,19Z)/18:0/22:6(4Z,7Z,10Z,13Z,16Z,19Z)/22:6(4Z,7Z,10Z,13Z,16Z,19Z)) (SMP0080379, PW081395)

Organism: Bos taurus
Category: Metabolic

## Steps
1. NADH + Dihydroxyacetone phosphate + Hydrogen Ion => NAD + Glycerol 3-phosphate; catalysed by Glycerol-3-phosphate dehydrogenase [NAD(+)], cytoplasmic (GPD1)
2. Docosahexaenoyl-CoA + Glycerol 3-phosphate => Coenzyme A + LPA(22:6(4Z,7Z,10Z,13Z,16Z,19Z)/0:0); catalysed by Dihydroxyacetone phosphate acyltransferase (GNPAT)
3. Stearoyl-CoA + LPA(22:6(4Z,7Z,10Z,13Z,16Z,19Z)/0:0) => Coenzyme A + PA(22:6(4Z,7Z,10Z,13Z,16Z,19Z)/18:0); catalysed by 1-acyl-sn-glycerol-3-phosphate acyltransferase delta (AGPAT4)
4. Transport: PA(22:6(4Z,7Z,10Z,13Z,16Z,19Z)/18:0) [Mitochondrial Outer Membrane] => PA(22:6(4Z,7Z,10Z,13Z,16Z,19Z)/18:0) [Mitochondrial Inner Membrane]
5. Cytidine triphosphate + PA(22:6(4Z,7Z,10Z,13Z,16Z,19Z)/18:0) => Pyrophosphate + CDP-DG(22:6(4Z,7Z,10Z,13Z,16Z,19Z)/18:0); catalysed by Phosphatidate cytidylyltransferase 2 (CDS2); EC 2.7.7.41
6. Glycerol 3-phosphate + CDP-DG(22:6(4Z,7Z,10Z,13Z,16Z,19Z)/18:0) => Cytidine monophosphate + PGP(22:6(4Z,7Z,10Z,13Z,16Z,19Z)/18:0); catalysed by CDP-diacylglycerol--glycerol-3-phosphate 3-phosphatidyltransferase, mitochondrial (PGS1); EC 2.7.8.5
7. Water + PGP(22:6(4Z,7Z,10Z,13Z,16Z,19Z)/18:0) => PG(22:6(4Z,7Z,10Z,13Z,16Z,19Z)/18:0) + Phosphate; catalysed by Protein tyrosine phosphatase, mitochondrial 1 (PTPMT1)
8. PG(22:6(4Z,7Z,10Z,13Z,16Z,19Z)/18:0) + CDP-DG(22:6(4Z,7Z,10Z,13Z,16Z,19Z)/22:6(4Z,7Z,10Z,13Z,16Z,19Z)) => Cytidine monophosphate + CL(22:6(4Z,7Z,10Z,13Z,16Z,19Z)/18:0/22:6(4Z,7Z,10Z,13Z,16Z,19Z)/22:6(4Z,7Z,10Z,13Z,16Z,19Z)); catalysed by CRLS1 protein (CRLS1)

## Linked pathways
Glycolysis via Dihydroxyacetone phosphate

## Proteins
Glycerol-3-phosphate dehydrogenase [NAD(+)], cytoplasmic (GPD1, Q5EA88); Phosphatidate cytidylyltransferase 2 (CDS2, A0JNC1); Dihydroxyacetone phosphate acyltransferase (GNPAT, A4IF87); CDP-diacylglycerol--glycerol-3-phosphate 3-phosphatidyltransferase, mitochondrial (PGS1, Q2KJ28); CRLS1 protein (CRLS1, A5PJS7); Protein tyrosine phosphatase, mitochondrial 1 (PTPMT1, Q2NKZ7); 1-acyl-sn-glycerol-3-phosphate acyltransferase delta (AGPAT4, Q5E9R2)

## Metabolites
CDP-DG(22:6(4Z,7Z,10Z,13Z,16Z,19Z)/18:0); CDP-DG(22:6(4Z,7Z,10Z,13Z,16Z,19Z)/22:6(4Z,7Z,10Z,13Z,16Z,19Z)); CL(22:6(4Z,7Z,10Z,13Z,16Z,19Z)/18:0/22:6(4Z,7Z,10Z,13Z,16Z,19Z)/22:6(4Z,7Z,10Z,13Z,16Z,19Z)); Coenzyme A; Cytidine monophosphate; Cytidine triphosphate; Dihydroxyacetone phosphate; Docosahexaenoyl-CoA; Glycerol 3-phosphate; Hydrogen Ion; LPA(22:6(4Z,7Z,10Z,13Z,16Z,19Z)/0:0); NAD; NADH; PA(22:6(4Z,7Z,10Z,13Z,16Z,19Z)/18:0); PG(22:6(4Z,7Z,10Z,13Z,16Z,19Z)/18:0); PGP(22:6(4Z,7Z,10Z,13Z,16Z,19Z)/18:0); Phosphate; Pyrophosphate; Stearoyl-CoA; Water

## Description
Cardiolipin (CL) is an important component of the inner mitochondrial membrane where it constitutes about 20% of the total lipid composition. It is essential for the optimal function of numerous enzymes that are involved in mitochondrial energy metabolism. (Wikipedia) Cardiolipin biosynthesis occurs mainly in the mitochondria, but there also exists an alternative synthesis route for CDP-diacylglycerol that takes place in the endoplasmic reticulum. This second route may supplement this pathway. All membrane-localized enzymes are coloured dark green in the image. First, dihydroxyacetone phosphate (or glycerone phosphate) from glycolysis is used by the cytosolic enzyme glycerol-3-phosphate dehydrogenase [NAD(+)] to synthesize sn-glycerol 3-phosphate. Second, the mitochondrial outer membrane enzyme glycerol-3-phosphate acyltransferase esterifies an acyl-group to the sn-1 position of sn-glycerol 3-phosphate to form 1-acyl-sn-glycerol 3-phosphate (lysophosphatidic acid or LPA). Third, the enzyme 1-acyl-sn-glycerol-3-phosphate acyltransferase converts LPA into phosphatidic acid (PA or 1,2-diacyl-sn-glycerol 3-phosphate) by esterifying an acyl-group to the sn-2 position of the glycerol backbone. PA is then transferred to the inner mitochondrial membrane to continue cardiolipin synthesis. Fourth, magnesium-dependent phosphatidate cytidylyltransferase catalyzes the conversion of PA into CDP-diacylglycerol. Fifth, CDP-diacylglycerol--glycerol-3-phosphate 3-phosphatidyltransferase synthesizes phosphatidylglycerophosphate (PGP). Sixth, phosphatidylglycerophosphatase and protein-tyrosine phosphatase dephosphorylates PGP to form phosphatidylglycerol (PG). Last, cardiolipin synthase catalyzes the synthesis of cardiolipin by transferring a phosphatidyl group from a second CDP-diacylglycerol to PG. It requires a divalent metal cation cofactor.